Bacterial digestion in an organism or community that the file does not name
Subsystem of complete metabolite info (LewisLabUCSD/celegans_reconciliation), a genome-scale metabolic model of an organism or community that the file does not name. It holds 31 reactions and 5 genes.

reaction | equation | compartment | EC | gene rule | PMID
Bacterial uptake | → Crotonoyl-CoA | nucleus | - | NA | -
Bacterial degradation | 6 h_i [cytosol] + 6 L-Allo-threonine [cytosol] + Crotonoyl-CoA [nucleus] → 6 phenanthrene [cytosol] + 6 Guanine [mitochondrion] + 6 Adenosylcobalamin [nucleus] + 0.129212 L-Phenylalanine [mitochondrion] + 0.152754 Glycolate C2H3O3 [cytosol] + so3 [cytosol] + 5.03713 prot_cys [mitochondrion] + 0.027377 Peptide C2H4NO2RC2H2NOR [extracellular space] + 0.008331 Alpha-Linolenoyl-CoA [cytosol] + 0.099745 dna_BAC [cytosol] + 0.636031 D-Ribose [nucleus] | several | - | NA | -
Bacterial DNA uptake during digestion | dna_BAC → DNA | cytosol | - | NA | -
Bacterial DNA degradation | DNA [cytosol] → 0.246507 dag_tag [cytosol] + 0.253493 DGDP C10H12N5O10P2 [nucleus] + 0.253493 DCDP C9H12N3O10P2 [nucleus] + 0.246507 DTDP C10H13N2O11P2 [nucleus] | several | - | ND | -
glycogen assimilation | Glycolate C2H3O3 → a glycan | cytosol | - | NA | -
bacterial glycogen degradation | 0.5 phenanthrene [cytosol] + a glycan [cytosol] → 0.5 Alpha-D-Glucosyl-(alpha-D-mannosyl)8-beta-D-mannosyl-diacetylchitobiosyldiphosphodolichol [cytosol] + 0.5 DUTP C9H11N2O14P3 [nucleus] | several | - | T22F3.3 | -
Bacterial peptidoglycan degradation | 8 h_i [cytosol] + Guanine [mitochondrion] + Peptide C2H4NO2RC2H2NOR [cytosol] → Carbon monoxide [extracellular space] + 2 N-Acetyl-D-glucosamine [cytosol] + 3 D-Alanine [extracellular space] + {[galactosyl-(1,4)-N-Acetyl-glucosaminyl-(1,2)-mannosyl-(1,3)-],[N-acetyl-glucosaminyl-(1,2)-mannosyl-(1,6)-]mannosyl-(1,4)-N-acetyl-glucosaminyl-(1,4)-[fucosyl-(1,6)]-N-acetyl-glucosaminyl}asparagine [cytosol] + 5alpha-Cholest-7-en-3beta-ol [cytosol] + Gamma-L-Glutamyl-L-cysteine [cytosol] | several | - | ND | -
Bacterial outer LPS (except for the first two monomers embedded in lipa) degradation | 10 h_i [cytosol] + 4 Guanine [mitochondrion] + 2 Nicotinate [extracellular space] + Ornithine [nucleus] → 2 Electron transfer flavoprotein reduced [mitochondrion] + 2 N4 Acetylaminobutanal [cytosol] + Pyridoxal [cytosol] + 9 glc_aD [mitochondrion] | several | - | ND | -
Bacterial LPS degradation into lipa (inner LPS plus first two outer monomers) and outerlps BAC (the rest of LPS) | Alpha-Linolenoyl-CoA [cytosol] → (R)-S-Lactoylglutathione [extracellular space] + Orotate C5H3N2O4 [cytosol] | several | - | ND | -
Bacterial lipa (inner LPS and first two monomers of outer section) uptake | (R)-S-Lactoylglutathione [extracellular space] → (R)-S-Lactoylglutathione [cytosol] | several | - | NA | -
Bacterial lipa (inner LPS and first two monomers of outer section) degradation | 5 h_i [cytosol] + 4 Nicotinate [extracellular space] + (R)-S-Lactoylglutathione [cytosol] → 2 qh2 [mitochondrion] + 4 N4 Acetylaminobutanal [cytosol] + 2 Pyridoxal [cytosol] + 5 tsul [nucleus] + Trans-Dodec-2-enoyl-CoA [nucleus] + 2 Galactitol [cytosol] | several | - | ND | -
Bacterial outer LPS (except for the first two monomers embedded in lipa) uptake | Orotate C5H3N2O4 [cytosol] → Ornithine [nucleus] | several | - | NA | -
Bacterial peptidoglycan uptake during digestion | Peptide C2H4NO2RC2H2NOR [extracellular space] → Peptide C2H4NO2RC2H2NOR [cytosol] | several | - | NA | -
Bacterial phospholipid composition | L-Phenylalanine [mitochondrion] → 0.179791 TRNA charged with amino acids for peptide synthesis [extracellular space] + 0.020146 5-Phospho-alpha-D-ribose 1-diphosphate [cytosol] + 0.050017 clpn_BAC [cytosol] + 0.750046 pdipht [cytosol] | several | - | NA | -
Bacterial cardiolipin uptake | clpn_BAC → clpn | cytosol | - | NA | -
Bacterial cardiolipin degradation (major components) | clpn → Orotidine 5'-phosphate + TRNA charged with amino acids for peptide synthesis | cytosol | - | NA | -
Bacterial phosphatidate degradation | 3 h_i [cytosol] + Orotidine 5'-phosphate [cytosol] → phenanthrene [cytosol] + Guanine [mitochondrion] + D-Glyceraldehyde [mitochondrion] + 2 rna_BAC [cytosol] | several | - | C07E3.9 or Y69A2AL.2 | -
Bacterial fatty acid composition | rna_BAC [cytosol] → 0.056282 tsul [nucleus] + 0.430027 Bicarbonate [nucleus] + 0.09472 Uridine [nucleus] + 0.042082 fa15p0isocrn [mitochondrion] + 0.311026 fa16p4n3coa [mitochondrion] + 0.065863 fa17p0isocrn [mitochondrion] | several | - | NA | -
Bacterial phosphatidylglycerol degradation | 3 h_i [cytosol] + TRNA charged with amino acids for peptide synthesis [cytosol] → Glycerol [mitochondrion] + 3 Guanine [mitochondrion] + D-Glyceraldehyde [mitochondrion] + 2 rna_BAC [cytosol] | several | - | C07E3.9 or Y69A2AL.2 | -
Bacterial phosphatidylethanolamine uptake | pdipht [cytosol] → pcrn [mitochondrion] | several | - | NA | -
Bacterial phosphatidylethanolamine degradation | 2 h_i [cytosol] + pcrn [mitochondrion] → 2 Guanine [mitochondrion] + Sn-Glycero-3-phosphocholine [nucleus] + 2 rna_BAC [cytosol] | several | - | C07E3.9 or Y69A2AL.2 | -
Bacterial phosphatidylglycerol uptake | TRNA charged with amino acids for peptide synthesis [extracellular space] → TRNA charged with amino acids for peptide synthesis [cytosol] | several | - | NA | -
Bacterial phosphatidylserine uptake | 5-Phospho-alpha-D-ribose 1-diphosphate [cytosol] → Propenoyl-CoA [nucleus] | several | - | NA | -
Bacterial phosphatidylserine degradation | 3 h_i [cytosol] + Propenoyl-CoA [nucleus] → 3 Guanine [mitochondrion] + D-Glyceraldehyde [mitochondrion] + ps [mitochondrion] + 2 rna_BAC [cytosol] | several | - | C07E3.9 or Y69A2AL.2 | -
Bacterial peptide uptake during digestion | prot_cys [mitochondrion] → prot_asp [cytosol] | several | - | NA | -
Bacterial peptide degradation | prot_asp [cytosol] → 0.114544 L-Glutamyl-tRNA(Glu) [mitochondrion] + 0.049203 D-Glucuronate [cytosol] + 0.04507 D-Aspartate [extracellular space] + 0.096044 D-Alanine [extracellular space] + 0.04507 L-Asparagine [nucleus] + 0.040346 Selenide [nucleus] + 0.047432 Thiamine diphosphate [extracellular space] + 0.04133 pppi [nucleus] + 0.025782 Tyramine [extracellular space] + 0.034639 pg_BAC [extracellular space] + 0.010628 tropcollgtyrX [cytosol] + 0.055304 L-Arginine [mitochondrion] + 0.028735 L-Methionine [cytosol] + 0.017713 Homogentisate C8H7O4 [cytosol] + 0.064161 5alpha-Cholest-7-en-3beta-ol [cytosol] + 0.05432 Indole 3 acetaldehyde [mitochondrion] + 0.079118 Vaccenyl carnitine [mitochondrion] + 0.049203 Gamma-L-Glutamyl-L-cysteine [cytosol] + 0.017123 cysdesase [extracellular space] + 0.084235 L-Cysteate [mitochondrion] | several | - | ND | -
Bacterial RNA uptake during digestion | D-Ribose [nucleus] → retpalm_cis_11 [cytosol] | several | - | NA | -
Bacterial RNA degradation | retpalm_cis_11 [cytosol] → 0.317684 Glycogen, structure 3 (glycogenin-7[1,4-Glc]) [cytosol] + 0.267606 S-Adenosylmethioninamine [nucleus] + 0.217527 UDP-D-glucuronate [cytosol] + 0.197183 clpn_BAC [extracellular space] | several | - | ND | -
Bacterial soluble pool composition | so3 [cytosol] → 0.002774 Flavin adenine dinucleotide oxidized [cytosol] + 1e-05 Pyruvate [extracellular space] + 0.00016 5,6,7,8-Tetrahydrofolate [nucleus] + 0.000102 Purine C5H5N4 [cytosol] + 1e-05 Adenosylcobalamin [cytosol] + 0.00625 (S)-Methylmalonate semialdehyde [cytosol] + 0.001172 FMN C17H19N4O9P [cytosol] + 0.000443 Retinoyl glucuronide [extracellular space] + 0.000903 Thiamin [cytosol] + 1e-05 SEC__tRNAs [cytosol] + 1e-05 Cob(I)alamin [cytosol] + 1.8e-05 L-Phenylalanine [cytosol] + 0.0001 Pyridoxamine [extracellular space] + 0.0001 Putrescine [extracellular space] + 1e-05 Folate [cytosol] + 0.004018 N2-Acetyl-L-ornithine [extracellular space] + 1e-05 Palmitoyl-CoA (n-C16:0CoA) [mitochondrion] + 1e-05 Thymine [nucleus] + 1e-05 O-Acetyl-L-serine [extracellular space] + 0.000893 Fe2+ [cytosol] | several | - | NA | -
dephosphorylation of thiamine pyrophosphate | 2 Carbonic acid [cytosol] + Thiamin [cytosol] → 2 L-Phenylalanyl-tRNA(Phe) [cytosol] + Guanine [nucleus] + 5,6,7,8-Tetrahydrofolate [nucleus] | several | - | NA | -
AMP excretion | AMP C10H12N5O7P → | cytosol | - | NA | -

Genes: ND, NA, C07E3.9, Y69A2AL.2, T22F3.3